Glycerophospholipid metabolism in Anaerostipes caccae (metagenomic species pangenome msp_0200)
Subsystem of Gut microbiome atlas model msp_0200, a genome-scale metabolic model of Anaerostipes caccae (metagenomic species pangenome msp_0200). It holds 16 reactions.
The model file names no subsystems; reactions are grouped by the subsystem or pathway that their identifiers have in BiGG, VMH, KEGG or MetaCyc, so a group may be only a fragment of its pathway.

1. sn-Glycero-3-phosphocholine glycerophosphohydrolase, EC 3.1.4.2, 3.1.4.46
   H2O + Glycerophosphocholine -> Glycerol-3-phosphate + Choline  (cytosol)

2. sn-Glycerol-3-phosphate:(acceptor) 2-oxidoreductase, EC 1.1.99.5
   FAD + Glycerol-3-phosphate <-> Glycerone-phosphate + FADH2  (cytosol)

3. sn-Glycerol-3-phosphate:NAD+ 2-oxidoreductase, EC 1.1.1.8, 1.1.1.94, 1.1.1.261
   NADH + H+ + Glycerone-phosphate -> NAD + Glycerol-3-phosphate  (cytosol)

4. CTP:sn-glycerol-3-phosphate cytidylyltransferase, EC 2.7.7.39
   CTP + Glycerol-3-phosphate <-> PPi + CDPglycerol  (cytosol)

5. CDPdiacylglycerol:sn-glycerol-3-phosphate 3-phosphatidyltransferase, EC 2.7.8.5
   Glycerol-3-phosphate + CDP-diacylglycerol -> CMP + Phosphatidylglycerophosphate  (cytosol)

6. Phosphatidylglycerophosphate phosphohydrolase, EC 3.1.3.27
   H2O + Phosphatidylglycerophosphate -> Phosphate + H+ + Phosphatidylglycerol  (cytosol)

7. rxn06081, EC 2.7.8.-
   CDP-diacylglycerol + Phosphatidylglycerol -> CMP + Cardiolipin  (cytosol)

8. cardiolipin synthase, EC 2.7.8.-
   2 Phosphatidylglycerol <-> Glycerol + Cardiolipin  (cytosol)

9. sn-Glycerol-3-phosphate:NADP+ 2-oxidoreductase, EC 1.1.1.261, 1.1.1.94
   NADPH + H+ + Glycerone-phosphate -> NADP + Glycerol-3-phosphate  (cytosol)

10. sn-Glycero-3-phosphoethanolamine glycerophosphohydrolase, EC 3.1.4.2, 3.1.4.46
   H2O + Glycerophosphoethanolamine -> Glycerol-3-phosphate + Aminoethanol  (cytosol)

11. CTP:phosphatidate cytidyltransferase, EC 2.7.7.41
   CTP + 1,2-diacyl-sn-glycerol 3-phosphate <-> PPi + CDP-diacylglycerol  (cytosol)

12. Phsophatidyl-L-serine carboxy-lyase, EC 4.1.1.65
   H+ + ps_BS -> CO2 + Phosphatidylethanolamine  (cytosol)

13. rxn06233, EC 1.1.1.101
   NADPH + H+ + Acylglycerone phosphate -> NADP + 1-Acyl-sn-glycerol 3-phosphate  (cytosol)

14. S-Adenosyl-L-methionine:ethanolamine-phosphate N-methyltransferase, EC 2.1.1.103
   S-Adenosyl-L-methionine + Phosphoethanolamine -> S-Adenosyl-homocysteine + H+ + N-Methylethanolamine phosphate  (cytosol)

15. S-Adenosyl-L-methionine:phosphodimethylethanolamine, EC 2.1.1.103
   S-Adenosyl-homocysteine + H+ + Phosphocholine -> S-Adenosyl-L-methionine + Phosphodimethylethanolamine  (cytosol)

16. S-Adenosyl-L-methionine:methylethanolamine phosphate, EC 2.1.1.103
   S-Adenosyl-L-methionine + N-Methylethanolamine phosphate -> S-Adenosyl-homocysteine + H+ + Phosphodimethylethanolamine  (cytosol)